One subsystem of Generated by homology with MetaCyc database (JunGeng/Microbiota-D3), a genome-scale metabolic model of Streptococcus sp. M143: 8 reactions and 8 genes.

- 2-phospho-D-glycerate <=> 3-phospho-D-glycerate in the system. 2,3-bisphosphoglycerate-dependent phosphoglycerate mutase (EC 5.4.2.11), encoded by WP_000240121.1.
- ATP + 3-phospho-D-glycerate <=> ADP + 3-phospho-D-glyceroyl-phosphate in the system. phosphoglycerate kinase;3-phosphoglycerate kinase (EC 2.7.2.3), encoded by WP_001096778.1.
- D-glyceraldehyde 3-phosphate + NAD+ + phosphate <=> 3-phospho-D-glyceroyl-phosphate + NADH + H+ in the system. glyceraldehyde-3-phosphate dehydrogenase;NAD-dependent glyceraldehyde-3-phosphate dehydrogenase;NAD+-dependent glyceraldehyde-3-phosphate dehydrogenase;glyceraldehyde 3-phosphate dehydrogenase (EC 1.2.1.12), encoded by WP_000260669.1.
- ATP + beta-D-fructofuranose 6-phosphate => ADP + beta-D-fructose 1,6-bisphosphate + H+ in the system. 6-phosphofructokinase;6-phosphofructose kinase (EC 2.7.1.11), encoded by WP_000820884.1.
- beta-D-fructose 1,6-bisphosphate <=> glycerone phosphate + D-glyceraldehyde 3-phosphate in the system. fructose-bisphosphate aldolase;fructose-1,6-bisphosphate aldolase;D-fructose-1,6-bisphosphate D-glyceraldehyde-3-phosphate-lyase (glycerone-phosphate-forming);fructose bisphosphate aldolase;D-fructose 1,6-bisphosphate aldolase (EC 4.1.2.13), encoded by WP_001019005.1.
- D-glyceraldehyde 3-phosphate <=> glycerone phosphate in the system. triose phosphate isomerase;D-glyceraldehyde-3-phosphate aldose-ketose-isomerase;triosephosphate isomerase;triose-phosphate isomerase (EC 5.3.1.1), encoded by WP_000087899.1.
- 2-phospho-D-glycerate <=> phosphoenolpyruvate + H2O in the system. enolase;phosphoglycerate enolase;phosphopyruvate hydratase (EC 4.2.1.11), encoded by WP_000022821.1.
- ADP + phosphoenolpyruvate + H+ => ATP + pyruvate in the system. pyruvate kinase (EC 2.7.1.40), encoded by WP_001042830.1.

Genes: WP_000240121.1, WP_000260669.1, WP_001019005.1, WP_000820884.1, WP_000022821.1, WP_000087899.1, WP_001096778.1, WP_001042830.1

Subsystem: glycolysis II (from fructose 6-phosphate)